One subsystem of Lactobacillus rossiae DSM 15814 (Tjmoutinho/Lactobacillus), a genome-scale metabolic model of Furfurilactobacillus rossiae DSM 15814: 9 reactions and 10 genes.
The model file names no subsystems; reactions are grouped by the subsystem or pathway that their identifiers have in BiGG, VMH, KEGG or MetaCyc, so a group may be only a fragment of its pathway.

reaction | equation | compartment | EC | gene rule | PMID
(S)-2-Methyl-3-oxopropanoyl-CoA:pyruvate carboxyltransferase | Pyruvate + D-methylmalonyl-CoA <=> Oxaloacetate + Propionyl-CoA | cytosol | 2.1.3.1 | 1114972_._6_._peg_._2432 | -
Malonyl-CoA:pyruvate carboxytransferase | Pyruvate + Malonyl-CoA <=> Acetyl-CoA + Oxaloacetate | cytosol | 2.1.3.1 | 1114972_._6_._peg_._2432 | -
propanoyl-CoA:phosphate propanoyltransferase | Phosphate + Propionyl-CoA <=> CoA + Propionyl phosphate | cytosol | 2.3.1.-, 2.3.1.222, 2.3.1.8 | 1114972_._6_._peg_._1717 | -
ATP:propanoate phosphotransferase | ATP + Propionate <=> ADP + Propionyl phosphate | cytosol | 2.7.2.1, 2.7.2.15 | 1114972_._6_._peg_._2212 or 1114972_._6_._peg_._530 | -
3-oxopropanoate:NADP+ oxidoreductase (CoA-malonylating) | NADP + CoA + 3-Oxopropanoate <=> NADPH + H+ + Malonyl-CoA | cytosol | 1.2.1.-, 1.2.1.18, 1.2.1.75 | 1114972_._6_._peg_._2733 | -
2-Hydroxybutyrate:NAD+ oxidoreductase | NAD + 2-Hydroxybutyrate <=> NADH + H+ + 2-Oxobutyrate | cytosol | 1.1.1.27 | 1114972_._6_._peg_._2354 or 1114972_._6_._peg_._2494 | -
Propane-1,2-diol:NAD+ oxidoreductase | NADH + H+ + L-Lactaldehyde => NAD + 1,2-Propanediol | cytosol | 1.1.1.77 | - | -
Propane-1,2-diol hydro-lyase | 1,2-Propanediol => H2O + Propanal | cytosol | 4.2.1.28 | 1114972_._6_._peg_._2229 or 1114972_._6_._peg_._2228 | -
Propane-1,3-diol:NAD+ 1-oxidoreductase | NADH + H+ + Propanal <=> NAD + Optal | cytosol | 1.1.1.1, 1.1.1.202 | 1114972_._6_._peg_._2421 | -

Subsystem: Propanoate metabolism